One subsystem of Path2Models BMID000000141558, a genome-scale metabolic model of Neisseria lactamica (strain 020-06): 6 reactions and 4 genes.
The model assigns no subsystems; reactions are grouped by the KEGG pathway of their KEGG reaction, so a group may be only a fragment of its pathway. Arrows are two-way because the pipeline did not curate directions.

1. D-glyceraldehyde-3-phosphate aldose-ketose-isomerase, EC 5.3.1.1
   glycerone phosphate ⇌ D-glyceraldehyde 3-phosphate  (intracellular)
   Genes: NLA_18260 or MetaCyc_GJ91_1851_MONOMER
   KEGG R01015

2. 1D-myo-Inositol 4-phosphate phosphohydrolase, EC 3.1.3.25
   H2O + 1D-myo-inositol 4-phosphate(2-) ⇌ myo-inositol + phosphate  (intracellular)
   Genes: NLA_11800
   KEGG R01186

3. 1D-myo-Inositol 3-phosphate phosphohydrolase, EC 3.1.3.25
   H2O + 1D-myo-inositol 3-phosphate(2-) ⇌ myo-inositol + phosphate  (intracellular)
   Genes: NLA_11800 or MetaCyc_GJ91_1895_MONOMER
   KEGG R01187

4. 1D-myo-Inositol 1-phosphate phosphohydrolase, EC 3.1.3.25
   H2O + 1D-myo-inositol 1-phosphate(2-) ⇌ myo-inositol + phosphate  (intracellular)
   Genes: NLA_11800 or MetaCyc_GJ91_1895_MONOMER
   KEGG R01185

5. 1D-myo-inositol-3-phosphate lyase (isomerizing), EC 5.5.1.4
   beta-D-glucose 6-phosphate(2-) ⇌ 1D-myo-inositol 3-phosphate(2-)  (intracellular)
   KEGG R07324

6. 1-Phosphatidyl-1D-myo-inositol-4,5-bisphosphate inositoltrisphosphohydrolase, EC 3.1.4.11
   H2O + 1-phosphatidyl-1D-myo-inositol 3,4-bisphosphate ⇌ H(+) + 1D-myo-inositol 1,4,5-trisphosphate + 1,2-diacyl-sn-glycerol  (intracellular)
   KEGG R03435

Genes: NLA_18260, MetaCyc_GJ91_1851_MONOMER, NLA_11800, MetaCyc_GJ91_1895_MONOMER

Subsystem: Inositol phosphate metabolism